Biosynthesis of secondary metabolites - Janibacter terrae (part 1 of 2)
KEGG pathway jtr01110
Organism: Janibacter terrae (Prokaryotes > Bacteria > Actinomycetota > Janibacter)
Derived from the reference map by orthology, which does not show that the pathway is active here.
Only part of this genome's gene assignments is listed here.
Class: Pathway map

## Valine/isoleucine biosynthesis, pyruvate => valine / 2-oxobutanoate => isoleucine (module M00019, complete in this genome)
Step 1: Pyruvate <=> (S)-2-Acetolactate. (S)-2-Acetolactate + CO2 <=> 2 Pyruvate (R00226, EC 2.2.1.6). Catalysed by acetolactate synthase I/III small subunit: ilvN (V3C34_07560).
Step 2: (S)-2-Acetolactate <=> 3-Hydroxy-3-methyl-2-oxobutanoic acid (R05071, EC 1.1.1.86). Catalysed by ketol-acid reductoisomerase: ilvC (V3C34_07565).
Step 3: 3-Hydroxy-3-methyl-2-oxobutanoic acid <=> (R)-2,3-Dihydroxy-3-methylbutanoate. (R)-2,3-Dihydroxy-3-methylbutanoate + NADP+ <=> 3-Hydroxy-3-methyl-2-oxobutanoic acid + NADPH + H+ (R04440, EC 1.1.1.86). Catalysed by ketol-acid reductoisomerase: ilvC.
- Alternative to steps 2-3: (S)-2-Acetolactate => (R)-2,3-Dihydroxy-3-methylbutanoate. (R)-2,3-Dihydroxy-3-methylbutanoate + NADP+ <=> (S)-2-Acetolactate + NADPH + H+ (R04439, EC 1.1.1.86). Catalysed by ketol-acid reductoisomerase: ilvC.
Step 4: (R)-2,3-Dihydroxy-3-methylbutanoate <=> 3-Methyl-2-oxobutanoic acid. (R)-2,3-Dihydroxy-3-methylbutanoate <=> 3-Methyl-2-oxobutanoic acid + H2O (R04441, EC 4.2.1.9). Catalysed by dihydroxy-acid dehydratase: ilvD (V3C34_07580).
Step 5: 3-Methyl-2-oxobutanoic acid <=> L-Valine. Reaction R01214.
Step 6: New starting compound: 2-Oxobutanoate <=> (S)-2-Aceto-2-hydroxybutanoate. Pyruvate + 2-Oxobutanoate <=> (S)-2-Aceto-2-hydroxybutanoate + CO2 (R08648, EC 2.2.1.6). Catalysed by acetolactate synthase I/III small subunit: ilvN.
Step 7: (S)-2-Aceto-2-hydroxybutanoate <=> (R)-3-Hydroxy-3-methyl-2-oxopentanoate (R05069, EC 1.1.1.86). Catalysed by ketol-acid reductoisomerase: ilvC.
Step 8: (R)-3-Hydroxy-3-methyl-2-oxopentanoate <=> (R)-2,3-Dihydroxy-3-methylpentanoate. (R)-2,3-Dihydroxy-3-methylpentanoate + NADP+ <=> (R)-3-Hydroxy-3-methyl-2-oxopentanoate + NADPH + H+ (R05068, EC 1.1.1.86). Catalysed by ketol-acid reductoisomerase: ilvC.
Step 9: (R)-2,3-Dihydroxy-3-methylpentanoate <=> (S)-3-Methyl-2-oxopentanoic acid. (R)-2,3-Dihydroxy-3-methylpentanoate <=> (S)-3-Methyl-2-oxopentanoic acid + H2O (R05070, EC 4.2.1.9). Catalysed by dihydroxy-acid dehydratase: ilvD.
Step 10: (S)-3-Methyl-2-oxopentanoic acid <=> L-Isoleucine. Reaction R02199.

## Histidine biosynthesis, PRPP => histidine (module M00026, complete in this genome)
Step 1: 5-Phospho-alpha-D-ribose 1-diphosphate <=> 1-(5-Phospho-D-ribosyl)-ATP. 1-(5-Phospho-D-ribosyl)-ATP + Diphosphate <=> ATP + 5-Phospho-alpha-D-ribose 1-diphosphate (R01071, EC 2.4.2.17). Catalysed by ATP phosphoribosyltransferase: hisG (V3C34_11720).
Step 2: 1-(5-Phospho-D-ribosyl)-ATP <=> Phosphoribosyl-AMP. Reaction R04035.
Step 3: Phosphoribosyl-AMP <=> 5-(5-Phospho-D-ribosylaminoformimino)-1-(5-phosphoribosyl)-imidazole-4-carboxamide. Phosphoribosyl-AMP + H2O <=> 5-(5-Phospho-D-ribosylaminoformimino)-1-(5-phosphoribosyl)-imidazole-4-carboxamide (R04037, EC 3.5.4.19). Catalysed by phosphoribosyl-AMP cyclohydrolase: hisI (V3C34_11695).
Step 4: 5-(5-Phospho-D-ribosylaminoformimino)-1-(5-phosphoribosyl)-imidazole-4-carboxamide <=> N-(5'-Phospho-D-1'-ribulosylformimino)-5-amino-1-(5''-phospho-D-ribosyl)-4-imidazolecarboxamide (R04640, EC 5.3.1.16). Catalysed by phosphoribosyl isomerase A: priA (V3C34_12140).
Step 5: N-(5'-Phospho-D-1'-ribulosylformimino)-5-amino-1-(5''-phospho-D-ribosyl)-4-imidazolecarboxamide <=> D-erythro-1-(Imidazol-4-yl)glycerol 3-phosphate. N-(5'-Phospho-D-1'-ribulosylformimino)-5-amino-1-(5''-phospho-D-ribosyl)-4-imidazolecarboxamide + L-Glutamine <=> D-erythro-1-(Imidazol-4-yl)glycerol 3-phosphate + 1-(5'-Phosphoribosyl)-5-amino-4-imidazolecarboxamide + L-Glutamate (R04558, EC 4.3.2.10). Catalysed by imidazole glycerol-phosphate synthase subunit HisF: hisF (V3C34_11705); imidazole glycerol-phosphate synthase subunit HisH: hisH (V3C34_12145).
Step 6: D-erythro-1-(Imidazol-4-yl)glycerol 3-phosphate <=> 3-(Imidazol-4-yl)-2-oxopropyl phosphate. D-erythro-1-(Imidazol-4-yl)glycerol 3-phosphate <=> 3-(Imidazol-4-yl)-2-oxopropyl phosphate + H2O (R03457, EC 4.2.1.19). Catalysed by imidazoleglycerol-phosphate dehydratase: hisB (V3C34_12155).
Step 7: 3-(Imidazol-4-yl)-2-oxopropyl phosphate <=> L-Histidinol phosphate. Reaction R03243.
Step 8: L-Histidinol phosphate <=> L-Histidinol. L-Histidinol phosphate + H2O <=> L-Histidinol + Orthophosphate (R03013, EC 3.1.3.15). Catalysed by histidinol-phosphatase: hisN (V3C34_06865).
Step 9: L-Histidinol <=> L-Histidinal. L-Histidinol + NAD+ <=> L-Histidinal + NADH + H+ (R03012, EC 1.1.1.23). Catalysed by histidinol dehydrogenase: hisD (V3C34_12165).
Step 10: L-Histidinal <=> L-Histidine. L-Histidinal + H2O + NAD+ <=> L-Histidine + NADH + H+ (R01163, EC 1.1.1.23). Catalysed by histidinol dehydrogenase: hisD.

## Leucine biosynthesis, 2-oxoisovalerate => 2-oxoisocaproate (module M00432, complete in this genome)
Step 1: 3-Methyl-2-oxobutanoic acid + Acetyl-CoA <=> alpha-Isopropylmalate. alpha-Isopropylmalate + CoA <=> Acetyl-CoA + 3-Methyl-2-oxobutanoic acid + H2O (R01213, EC 2.3.3.13). Catalysed by 2-isopropylmalate synthase: cimA (V3C34_07600), leuA (V3C34_12875).
Step 2: alpha-Isopropylmalate <=> (2R,3S)-3-Isopropylmalate. alpha-Isopropylmalate <=> 2-Isopropylmaleate + H2O (R03968, EC 4.2.1.33). Catalysed by 3-isopropylmalate/(R)-2-methylmalate dehydratase large subunit: leuC (V3C34_07660); 3-isopropylmalate/(R)-2-methylmalate dehydratase small subunit: leuD (V3C34_07665). Then: (2R,3S)-3-Isopropylmalate <=> 2-Isopropylmaleate + H2O (R04001, EC 4.2.1.33). Catalysed by 3-isopropylmalate/(R)-2-methylmalate dehydratase large subunit: leuC; 3-isopropylmalate/(R)-2-methylmalate dehydratase small subunit: leuD.
Step 3: (2R,3S)-3-Isopropylmalate => 4-Methyl-2-oxopentanoate. (2R,3S)-3-Isopropylmalate + NAD+ <=> (2S)-2-Isopropyl-3-oxosuccinate + NADH + H+ (R04426, EC 1.1.1.85). Catalysed by 3-isopropylmalate dehydrogenase: V3C34_07585. Then: 4-Methyl-2-oxopentanoate + CO2 <=> (2S)-2-Isopropyl-3-oxosuccinate (R01652). Non-enzymatic.

## Pantothenate biosynthesis, valine/L-aspartate => pantothenate (module M00119, complete in this genome)
Step 1: L-Valine <=> 3-Methyl-2-oxobutanoic acid. Reaction R01214.
Step 2: 3-Methyl-2-oxobutanoic acid <=> 2-Dehydropantoate. 5,10-Methylenetetrahydrofolate + 3-Methyl-2-oxobutanoic acid + H2O <=> Tetrahydrofolate + 2-Dehydropantoate (R01226, EC 2.1.2.11). Catalysed by 3-methyl-2-oxobutanoate hydroxymethyltransferase: panB (V3C34_12190).
Step 3: 2-Dehydropantoate <=> (R)-Pantoate. Reaction R02472.
Step 4: New starting compound: L-Aspartate <=> beta-Alanine. L-Aspartate <=> beta-Alanine + CO2 (R00489, EC 4.1.1.11). Catalysed by aspartate 1-decarboxylase: panD (V3C34_16465).
Step 5: (R)-Pantoate + beta-Alanine <=> Pantothenate. ATP + (R)-Pantoate + beta-Alanine <=> AMP + Diphosphate + Pantothenate (R02473, EC 6.3.2.1). Catalysed by pantoate--beta-alanine ligase: panC (V3C34_16470).

## dTDP-L-Rha biosynthesis, Glc-1P => dTDP-L-Rha (module M00793, complete in this genome)
Step 1: D-Glucose 1-phosphate <=> dTDP-glucose. dTTP + D-Glucose 1-phosphate <=> Diphosphate + dTDP-glucose (R02328, EC 2.7.7.24). Catalysed by glucose-1-phosphate thymidylyltransferase: rfbA (V3C34_07045).
Step 2: dTDP-glucose <=> dTDP-4-oxo-6-deoxy-D-glucose. dTDP-glucose <=> dTDP-4-oxo-6-deoxy-D-glucose + H2O (R06513, EC 4.2.1.46). Catalysed by dTDP-glucose 4,6-dehydratase: rfbB (V3C34_07075).
Step 3: dTDP-4-oxo-6-deoxy-D-glucose <=> dTDP-4-dehydro-beta-L-rhamnose (R06514, EC 5.1.3.13). Catalysed by dTDP-4-dehydrorhamnose 3,5-epimerase: rfbC (V3C34_15325).
Step 4: dTDP-4-dehydro-beta-L-rhamnose <=> dTDP-L-rhamnose. Reaction R02777.

## Cysteine biosynthesis, serine => cysteine (module M00021, complete in this genome)
Step 1: L-Serine <=> O-Acetyl-L-serine. L-Serine + Acetyl-CoA <=> O-Acetyl-L-serine + CoA (R00586, EC 2.3.1.30). Catalysed by serine O-acetyltransferase: cysE (V3C34_17390).
Step 2: O-Acetyl-L-serine + Hydrogen sulfide <=> L-Cysteine. O-Acetyl-L-serine + Hydrogen sulfide <=> L-Cysteine + Acetate (R00897, EC 2.5.1.47). Catalysed by cysteine synthase: cysK (V3C34_17395).

## C5 isoprenoid biosynthesis, non-mevalonate pathway (module M00096, partly present)
Step 1: D-Glyceraldehyde 3-phosphate + Pyruvate <=> 1-Deoxy-D-xylulose 5-phosphate. Pyruvate + D-Glyceraldehyde 3-phosphate <=> 1-Deoxy-D-xylulose 5-phosphate + CO2 (R05636, EC 2.2.1.7). Catalysed by 1-deoxy-D-xylulose-5-phosphate synthase: dxs (V3C34_09890).
Step 2: 1-Deoxy-D-xylulose 5-phosphate <=> 2-C-Methyl-D-erythritol 4-phosphate. 2-C-Methyl-D-erythritol 4-phosphate + NADP+ <=> 1-Deoxy-D-xylulose 5-phosphate + NADPH + H+ (R05688, EC 1.1.1.267). Catalysed by 1-deoxy-D-xylulose-5-phosphate reductoisomerase: dxr (V3C34_08060).
Step 3: 2-C-Methyl-D-erythritol 4-phosphate <=> 4-(Cytidine 5'-diphospho)-2-C-methyl-D-erythritol. 2-C-Methyl-D-erythritol 4-phosphate + CTP <=> 4-(Cytidine 5'-diphospho)-2-C-methyl-D-erythritol + Diphosphate (R05633, EC 2.7.7.60). Catalysed by 2-C-methyl-D-erythritol 4-phosphate cytidylyltransferase: ispD (V3C34_04080).
Step 4: 4-(Cytidine 5'-diphospho)-2-C-methyl-D-erythritol <=> 2-Phospho-4-(cytidine 5'-diphospho)-2-C-methyl-D-erythritol. 4-(Cytidine 5'-diphospho)-2-C-methyl-D-erythritol + ATP <=> 2-Phospho-4-(cytidine 5'-diphospho)-2-C-methyl-D-erythritol + ADP (R05634, EC 2.7.1.148). Catalysed by 4-diphosphocytidyl-2-C-methyl-D-erythritol kinase: V3C34_16065.
Step 5: 2-Phospho-4-(cytidine 5'-diphospho)-2-C-methyl-D-erythritol <=> 2-C-Methyl-D-erythritol 2,4-cyclodiphosphate. 2-Phospho-4-(cytidine 5'-diphospho)-2-C-methyl-D-erythritol <=> 2-C-Methyl-D-erythritol 2,4-cyclodiphosphate + CMP (R05637, EC 4.6.1.12). Catalysed by 2-C-methyl-D-erythritol 2,4-cyclodiphosphate synthase: ispF (V3C34_04090).
Step 6: 2-C-Methyl-D-erythritol 2,4-cyclodiphosphate <=> 1-Hydroxy-2-methyl-2-butenyl 4-diphosphate. 2-C-Methyl-D-erythritol 2,4-cyclodiphosphate + 2 Reduced ferredoxin <=> 1-Hydroxy-2-methyl-2-butenyl 4-diphosphate + H2O + 2 Oxidized ferredoxin (R08689, EC 1.17.7.1). Catalysed by (E)-4-hydroxy-3-methylbut-2-enyl-diphosphate synthase: ispG (V3C34_08070). Alternatively: 1-Hydroxy-2-methyl-2-butenyl 4-diphosphate + H2O + Oxidized flavodoxin <=> 2-C-Methyl-D-erythritol 2,4-cyclodiphosphate + Reduced flavodoxin (R10859, EC 1.17.7.3). Catalysed by (E)-4-hydroxy-3-methylbut-2-enyl-diphosphate synthase: ispG.
Step 7: 1-Hydroxy-2-methyl-2-butenyl 4-diphosphate <=> Isopentenyl diphosphate. Reaction R05884.
Step 8: Isopentenyl diphosphate <=> Dimethylallyl diphosphate. Reaction R01123.

## Lysine biosynthesis, DAP aminotransferase pathway, aspartate => lysine (module M00527, partly present)
Step 1: L-Aspartate <=> 4-Phospho-L-aspartate. Reaction R00480.
Step 2: 4-Phospho-L-aspartate <=> L-Aspartate 4-semialdehyde. L-Aspartate 4-semialdehyde + Orthophosphate + NADP+ <=> 4-Phospho-L-aspartate + NADPH + H+ (R02291, EC 1.2.1.11). Catalysed by aspartate-semialdehyde dehydrogenase: V3C34_17120.
Step 3: L-Aspartate 4-semialdehyde <=> (2S,4S)-4-Hydroxy-2,3,4,5-tetrahydrodipicolinate. L-Aspartate 4-semialdehyde + Pyruvate <=> (2S,4S)-4-Hydroxy-2,3,4,5-tetrahydrodipicolinate + H2O (R10147, EC 4.3.3.7). Catalysed by 4-hydroxy-tetrahydrodipicolinate synthase: V3C34_16405.
Step 4: (2S,4S)-4-Hydroxy-2,3,4,5-tetrahydrodipicolinate <=> 2,3,4,5-Tetrahydrodipicolinate. 2,3,4,5-Tetrahydrodipicolinate + NAD+ + H2O <=> (2S,4S)-4-Hydroxy-2,3,4,5-tetrahydrodipicolinate + NADH + H+ (R04198, EC 1.17.1.8). Catalysed by 4-hydroxy-tetrahydrodipicolinate reductase: dapB (V3C34_13390). Alternatively: 2,3,4,5-Tetrahydrodipicolinate + NADP+ + H2O <=> (2S,4S)-4-Hydroxy-2,3,4,5-tetrahydrodipicolinate + NADPH + H+ (R04199, EC 1.17.1.8). Catalysed by 4-hydroxy-tetrahydrodipicolinate reductase: dapB.
Step 5: 2,3,4,5-Tetrahydrodipicolinate <=> LL-2,6-Diaminoheptanedioate. Reaction R07613.
Step 6: LL-2,6-Diaminoheptanedioate <=> meso-2,6-Diaminoheptanedioate (R02735, EC 5.1.1.7). Catalysed by diaminopimelate epimerase: dapF (V3C34_13165).
Step 7: meso-2,6-Diaminoheptanedioate <=> L-Lysine. meso-2,6-Diaminoheptanedioate <=> L-Lysine + CO2 (R00451, EC 4.1.1.20). Catalysed by diaminopimelate decarboxylase: lysA (V3C34_07150).

## Heme biosynthesis, plants and bacteria, glutamate => heme (module M00121, partly present)
Step 1: L-Glutamate <=> L-Glutamyl-tRNA(Glu). tRNA(Glu) + L-Glutamate + ATP <=> L-Glutamyl-tRNA(Glu) + Diphosphate + AMP (R05578, EC 6.1.1.17). Catalysed by glutamyl-tRNA synthetase: gltX (V3C34_07640).
Step 2: L-Glutamyl-tRNA(Glu) <=> (S)-4-Amino-5-oxopentanoate. Reaction R04109.
Step 3: (S)-4-Amino-5-oxopentanoate <=> 5-Aminolevulinate. Reaction R02272.
Step 4: 5-Aminolevulinate <=> Porphobilinogen. 2 5-Aminolevulinate <=> Porphobilinogen + 2 H2O (R00036, EC 4.2.1.24). Catalysed by porphobilinogen synthase: hemB (V3C34_16135).
Step 5: Porphobilinogen <=> Hydroxymethylbilane. 4 Porphobilinogen + H2O <=> Hydroxymethylbilane + 4 Ammonia (R00084, EC 2.5.1.61). Catalysed by hydroxymethylbilane synthase: hemC (V3C34_16145).
Step 6: Hydroxymethylbilane <=> Uroporphyrinogen III. Reaction R03165.
Step 7: Uroporphyrinogen III <=> Coproporphyrinogen III. Uroporphyrinogen III <=> Coproporphyrinogen III + 4 CO2 (R03197, EC 4.1.1.37). Catalysed by uroporphyrinogen decarboxylase: hemE (V3C34_09965).
Step 8: Coproporphyrinogen III <=> Protoporphyrinogen IX. Reaction R03220 or R06895.
Step 9: Protoporphyrinogen IX <=> Protoporphyrin. Protoporphyrinogen IX + 3 Oxygen <=> Protoporphyrin + 3 Hydrogen peroxide (R03222, EC 1.3.3.4). Catalysed by protoporphyrinogen/coproporphyrinogen III oxidase: hemG (V3C34_09975).
Step 10: Protoporphyrin <=> Heme. Reaction R00310.

## Siroheme biosynthesis, glutamyl-tRNA => siroheme (module M00846, partly present)
Step 1: L-Glutamyl-tRNA(Glu) <=> (S)-4-Amino-5-oxopentanoate. Reaction R04109.
Step 2: (S)-4-Amino-5-oxopentanoate <=> 5-Aminolevulinate. Reaction R02272.
Step 3: 5-Aminolevulinate <=> Porphobilinogen. Reaction R00036 (hemB), as in step 4 of module M00121.
Step 4: Porphobilinogen <=> Hydroxymethylbilane. Reaction R00084 (hemC), as in step 5 of module M00121.
Step 5: Hydroxymethylbilane <=> Uroporphyrinogen III. Reaction R03165.
Step 6: Uroporphyrinogen III <=> Precorrin 2. 2 S-Adenosyl-L-methionine + Uroporphyrinogen III <=> 2 S-Adenosyl-L-homocysteine + Precorrin 2 (R03194, EC 2.1.1.107). Catalysed by uroporphyrin-III C-methyltransferase / precorrin-2 dehydrogenase / sirohydrochlorin ferrochelatase: cobA (V3C34_08135).
Step 7: Precorrin 2 <=> Sirohydrochlorin. Precorrin 2 + NAD+ <=> Sirohydrochlorin + NADH + H+ (R03947, EC 1.3.1.76). Catalysed by uroporphyrin-III C-methyltransferase / precorrin-2 dehydrogenase / sirohydrochlorin ferrochelatase: cobA.
Step 8: Sirohydrochlorin <=> Siroheme. Siroheme + 2 H+ <=> Fe2+ + Sirohydrochlorin (R02864, EC 4.99.1.4). Catalysed by uroporphyrin-III C-methyltransferase / precorrin-2 dehydrogenase / sirohydrochlorin ferrochelatase: cobA.

## Ornithine-ammonia cycle (module M00978, partly present)
Step 1: Ammonia <=> L-Glutamine. Reaction R00253.
Step 2: L-Glutamine <=> Carbamoyl phosphate. 2 ATP + L-Glutamine + HCO3- + H2O <=> 2 ADP + Orthophosphate + L-Glutamate + Carbamoyl phosphate (R00575, EC 6.3.5.5). Catalysed by carbamoyl-phosphate synthase large subunit: carB (V3C34_11800); carbamoyl-phosphate synthase small subunit: carA (V3C34_11805).
Step 3: Carbamoyl phosphate <=> L-Citrulline. Carbamoyl phosphate + L-Ornithine <=> Orthophosphate + L-Citrulline (R01398, EC 2.1.3.3). Catalysed by ornithine carbamoyltransferase: argF (V3C34_12070).
Step 4: L-Citrulline <=> N-(L-Arginino)succinate. ATP + L-Citrulline + L-Aspartate <=> AMP + Diphosphate + N-(L-Arginino)succinate (R01954, EC 6.3.4.5). Catalysed by argininosuccinate synthase: argG (V3C34_12680).
Step 5: N-(L-Arginino)succinate <=> L-Arginine. N-(L-Arginino)succinate <=> Fumarate + L-Arginine (R01086, EC 4.3.2.1). Catalysed by argininosuccinate lyase: argH (V3C34_12060).
Step 6: L-Arginine <=> CO2 + Ammonia. Reaction R13308.

## Threonine biosynthesis, aspartate => homoserine => threonine (module M00018, partly present)
Step 1: L-Aspartate <=> 4-Phospho-L-aspartate. Reaction R00480.
Step 2: 4-Phospho-L-aspartate <=> L-Aspartate 4-semialdehyde. Reaction R02291 (V3C34_17120), as in step 2 of module M00527.
Step 3: L-Aspartate 4-semialdehyde <=> L-Homoserine. Reaction R01773 or R01775.
Step 4: L-Homoserine <=> O-Phospho-L-homoserine. ATP + L-Homoserine <=> ADP + O-Phospho-L-homoserine (R01771, EC 2.7.1.39). Catalysed by homoserine kinase: thrB (V3C34_07165).
Step 5: O-Phospho-L-homoserine <=> L-Threonine. O-Phospho-L-homoserine + H2O <=> L-Threonine + Orthophosphate (R01466, EC 4.2.3.1). Catalysed by threonine synthase: thrC (V3C34_07160).

## Trehalose biosynthesis, D-glucose-1P => trehalose (module M00565, partly present)
Step 1: D-Glucose 1-phosphate <=> ADP-glucose. ATP + D-Glucose 1-phosphate <=> Diphosphate + ADP-glucose (R00948, EC 2.7.7.27). Catalysed by glucose-1-phosphate adenylyltransferase: V3C34_13955.
Step 2: ADP-glucose <=> Amylose. Reaction R02421.
Step 3: Amylose <=> Starch (R02110, EC 2.4.1.18). Catalysed by 1,4-alpha-glucan branching enzyme: glgB (V3C34_07375).
Step 4: Starch <=> Maltodextrin. Starch + n H2O <=> (n+1) Maltodextrin (R11261, EC 3.2.1.68). Catalysed by isoamylase: glgX (V3C34_07395).
Step 5: Maltodextrin <=> 1-alpha-D-[(1->4)-alpha-D-Glucosyl](n-1)-alpha-D-glucopyranoside. Reaction R01824.
Step 6: 1-alpha-D-[(1->4)-alpha-D-Glucosyl](n-1)-alpha-D-glucopyranoside <=> alpha,alpha-Trehalose. Reaction R11256.

## Further reactions
- 3-Oxo-OPC8-CoA <=> OPC6-CoA. OPC6-CoA + Acetyl-CoA <=> CoA + 3-Oxo-OPC8-CoA (R07891, EC 2.3.1.16). Catalysed by acetyl-CoA acyltransferase: V3C34_05555.
- 3-Oxo-OPC6-CoA <=> OPC4-CoA. OPC4-CoA + Acetyl-CoA <=> CoA + 3-Oxo-OPC6-CoA (R07895, EC 2.3.1.16). Catalysed by acetyl-CoA acyltransferase: V3C34_05555.
- 3-Oxo-OPC4-CoA <=> (+)-7-Isojasmonic acid CoA. (+)-7-Isojasmonic acid CoA + Acetyl-CoA <=> CoA + 3-Oxo-OPC4-CoA (R07899, EC 2.3.1.16). Catalysed by acetyl-CoA acyltransferase: V3C34_05555.
- Acetyl-CoA <=> Acetoacetyl-CoA. 2 Acetyl-CoA <=> CoA + Acetoacetyl-CoA (R00238, EC 2.3.1.16, 2.3.1.9). Catalysed by acetyl-CoA C-acetyltransferase: V3C34_02940, V3C34_07335; acetyl-CoA acyltransferase: V3C34_05555.
- Chorismate <=> Isochorismate (R01717, EC 5.4.4.2). Catalysed by menaquinone-specific isochorismate synthase: V3C34_05250.
- Isochorismate <=> 2-Succinyl-5-enolpyruvyl-6-hydroxy-3-cyclohexene-1-carboxylate. Isochorismate + 2-Oxoglutarate <=> 2-Succinyl-5-enolpyruvyl-6-hydroxy-3-cyclohexene-1-carboxylate + CO2 (R08165, EC 2.2.1.9). Catalysed by 2-succinyl-5-enolpyruvyl-6-hydroxy-3-cyclohexene-1-carboxylate synthase: menD (V3C34_05245).
- 2-Succinylbenzoate <=> 2-Succinylbenzoyl-CoA. ATP + 2-Succinylbenzoate + CoA <=> AMP + Diphosphate + 2-Succinylbenzoyl-CoA (R04030, EC 6.2.1.26). Catalysed by o-succinylbenzoate---CoA ligase: menE (V3C34_05200).
- Hydrogen peroxide <=> Oxygen. 2 Hydrogen peroxide <=> Oxygen + 2 H2O (R00009, EC 1.11.1.6). Catalysed by catalase: V3C34_12110.
- Glycine <=> L-Serine. 5,10-Methylenetetrahydrofolate + Glycine + H2O <=> Tetrahydrofolate + L-Serine (R00945, EC 2.1.2.1). Catalysed by glycine hydroxymethyltransferase: glyA (V3C34_07205).
- Glycine <=> Ammonia. Glycine + Tetrahydrofolate + NAD+ <=> 5,10-Methylenetetrahydrofolate + Ammonia + CO2 + NADH + H+ (R01221, EC 1.4.1.27). Catalysed by glycine cleavage system P protein (glycine dehydrogenase): gcvP (V3C34_10645); dihydrolipoyl dehydrogenase: lpdA (V3C34_09500), lpdA (V3C34_13430); glycine cleavage system T protein (aminomethyltransferase): gcvT (V3C34_09510); glycine cleavage system H protein: gcvH (V3C34_10620).
- GTP <=> 2,5-Diamino-6-(5-phospho-D-ribosylamino)pyrimidin-4(3H)-one. GTP + 4 H2O <=> Formate + 2,5-Diamino-6-(5-phospho-D-ribosylamino)pyrimidin-4(3H)-one + 2 Orthophosphate (R00425, EC 3.5.4.25). Catalysed by GTP cyclohydrolase II: ribA (V3C34_15395).
- 2,5-Diamino-6-(5-phospho-D-ribosylamino)pyrimidin-4(3H)-one <=> 5-Amino-6-(5'-phosphoribosylamino)uracil. 2,5-Diamino-6-(5-phospho-D-ribosylamino)pyrimidin-4(3H)-one + H2O <=> 5-Amino-6-(5'-phosphoribosylamino)uracil + Ammonia (R03459, EC 3.5.4.26). Catalysed by diaminohydroxyphosphoribosylaminopyrimidine deaminase / 5-amino-6-(5-phosphoribosylamino)uracil reductase: ribD (V3C34_15500).
- 5-Amino-6-(5'-phosphoribosylamino)uracil <=> 5-Amino-6-(5'-phospho-D-ribitylamino)uracil. 5-Amino-6-(5'-phospho-D-ribitylamino)uracil + NADP+ <=> 5-Amino-6-(5'-phosphoribosylamino)uracil + NADPH + H+ (R03458, EC 1.1.1.193). Catalysed by diaminohydroxyphosphoribosylaminopyrimidine deaminase / 5-amino-6-(5-phosphoribosylamino)uracil reductase: ribD.
- 5-Amino-6-(1-D-ribitylamino)uracil + L-3,4-Dihydroxybutan-2-one 4-phosphate <=> 6,7-Dimethyl-8-(D-ribityl)lumazine. 5-Amino-6-(1-D-ribitylamino)uracil + L-3,4-Dihydroxybutan-2-one 4-phosphate <=> 6,7-Dimethyl-8-(D-ribityl)lumazine + 2 H2O + Orthophosphate (R04457, EC 2.5.1.78). Catalysed by 6,7-dimethyl-8-ribityllumazine synthase: ribH (V3C34_15485).
- Anthranilate <=> Anthraniloyl-CoA. ATP + Anthranilate + CoA <=> AMP + Diphosphate + Anthraniloyl-CoA (R00982, EC 6.2.1.32). Catalysed by 2-aminobenzoate-CoA ligase: V3C34_06575.
- Indoleglycerol phosphate <=> Indole. Indoleglycerol phosphate <=> Indole + D-Glyceraldehyde 3-phosphate (R02340, EC 4.2.1.20). Catalysed by tryptophan synthase alpha chain: trpA (V3C34_11670).
- L-Methionine <=> S-Adenosyl-L-methionine. Orthophosphate + Diphosphate + S-Adenosyl-L-methionine <=> ATP + L-Methionine + H2O (R00177, EC 2.5.1.6). Catalysed by S-adenosylmethionine synthetase: metK (V3C34_11760).
- 2-Dehydro-3-deoxy-D-arabino-heptonate 7-phosphate <=> 3-Dehydroquinate. 2-Dehydro-3-deoxy-D-arabino-heptonate 7-phosphate <=> 3-Dehydroquinate + Orthophosphate (R03083, EC 4.2.3.4). Catalysed by 3-dehydroquinate synthase: aroB (V3C34_11890).
- 3-Dehydroquinate <=> 3-Dehydroshikimate. 3-Dehydroquinate <=> 3-Dehydroshikimate + H2O (R03084, EC 4.2.1.10). Catalysed by 3-dehydroquinate dehydratase II: aroQ (V3C34_17375).
- Shikimate 3-phosphate <=> 5-O-(1-Carboxyvinyl)-3-phosphoshikimate. Phosphoenolpyruvate + Shikimate 3-phosphate <=> Orthophosphate + 5-O-(1-Carboxyvinyl)-3-phosphoshikimate (R03460, EC 2.5.1.19). Catalysed by 3-phosphoshikimate 1-carboxyvinyltransferase: aroA (V3C34_06875).
